One subsystem of OptFlux repository model iMLTC806cdf, a genome-scale metabolic model of Clostridioides difficile 630: 10 reactions.

reaction | equation | compartment | EC | gene rule | PMID
2-aminoethylphosphonate--pyruvate transaminase | pyruvate + (2-aminoethyl)phosphonate <-> L-alanine + Phosphonoacetaldehyde | cytosol | 2.6.1.37 | - | -
3-phosphonopyruvate carboxy-lyase | 3-Phosphonopyruvate <-> CO2 + Phosphonoacetaldehyde | cytosol | 4.1.1.82 | - | -
2-Phosphonoacetaldehyde phosphonohydrolase | H2O + Phosphonoacetaldehyde -> phosphate + acetaldehyde | cytosol | 3.11.1.1 | - | -
acetaldehyde:NAD+ oxidoreductase (CoA-acylating) | CoA + NAD+ + acetaldehyde <-> acetyl-CoA + NADH + H+ | cytosol | 1.2.1.10 | - | -
phosphonoacetate hydrolase | H2O + NAD+ + Phosphonoacetaldehyde <-> NADH + H+ + phosphonoacetate | cytosol | 3.11.1.2 | - | -
Phosphonoacetate phosphonohydrolase | H2O + phosphonoacetate <-> phosphate + acetate | cytosol | 3.11.1.2 | - | -
phosphoenolpyruvate 2,3-phosphonomutase | phosphoenolpyruvate <-> 3-Phosphonopyruvate | cytosol | 5.4.2.9 | - | -
phosphonate:NAD+ oxidoreductase | H2O + NAD+ + phosphonate <-> phosphate + NADH + H+ | cytosol | 1.20.1.1 | - | -
diphosphate phosphohydrolase | H2O + diphosphate <-> 2 phosphate | cytosol | 3.6.1.1 | - | -
triphosphate phosphohydrlase | H2O + PPPi <-> phosphate + diphosphate | cytosol | 3.6.1.25 | - | -

Subsystem: Phosphonate and phosphate metabolism